AGORA2 Escherichia coli KTE225: Reactions with no subsystem
Organism: Escherichia coli KTE225
41 reactions and 20 genes.

1. ATP synthase (four protons for one ATP), periplasmatic
   ADP [cytosol] + 4 H+ [periplasm] + phosphate [cytosol] → ATP [cytosol] + H2O [cytosol] + 3 H+ [cytosol]

2. cytochrome oxidase bd (ubiquinol-8: 2 protons), periplasmatic
   2 H+ [cytosol] + 0.5 O2 [cytosol] + Ubiquinol-8 [cytosol] → H2O [cytosol] + 2 H+ [periplasm] + Ubiquinone-8 [cytosol]

3. formate dehydrogenase (quinone-8: 2 protons), periplasmatic
   Formate [cytosol] + 3 H+ [cytosol] + Ubiquinone-8 [cytosol] → CO2 [cytosol] + 2 H+ [periplasm] + Ubiquinol-8 [cytosol]

4. FMNH2-dependent monooxygenase, EC 1.14.14.5
   Reduced FMN + Isethionic acid + O2 → FMN + glycolaldehyde + H2O + H+ + Sulfite  (cytosol)
   Genes: WP_000055959.1 or A17O_RS13200
   MetaNetX MNXR82815

5. FMNH2-dependent monooxygenase (methanesulfonate), EC 1.14.14.34, 1.14.14.5, 1.14.14.
   Reduced FMN + methanesulfonate + O2 → formaldehyde + FMN + H2O + H+ + Sulfite  (cytosol)
   Genes: A17O_RS13200 or WP_000055959.1
   MetaNetX MNXR82816

6. FMNH2-dependent monooxygenase (ethanesulfonate)
   ethanesulfonate + Reduced FMN + O2 → Acetaldehyde + FMN + H2O + H+ + Sulfite  (cytosol)
   Genes: A17O_RS13200 or WP_000055959.1
   MetaNetX MNXR82817

7. FMNH2-dependent monooxygenase (butanesulfonate), EC 1.14.14.5
   butanesulfonate + Reduced FMN + O2 → Butanal + FMN + H2O + H+ + Sulfite  (cytosol)
   Genes: WP_000055959.1 or A17O_RS13200
   MetaNetX MNXR82818

8. FMN-dependent monooxygenase (hexanesulfonate)
   Reduced FMN + hexanesulfonate + O2 → FMN + H2O + H+ + hexanal + Sulfite  (cytosol)
   Genes: WP_000055959.1 or A17O_RS13200
   MetaNetX MNXR94327

9. FMNH2-dependent monooxygenase (sulfoacetate)
   Reduced FMN + O2 + sulfoacetate → FMN + glyoxylate + H2O + H+ + Sulfite  (cytosol)
   Genes: WP_000055959.1 or A17O_RS13200
   MetaNetX MNXR82820

10. Fe2 NAD oxidoreductase
   2 Fe2+ + H+ + NAD+ ⇌ 2 Fe3+ + NADH  (cytosol)
   Genes: A17O_RS13850
   MetaNetX MNXR7459

11. bio1
   0.0030965 10-Formyltetrahydrofolate + 0.0030965 2-Demethylmenaquinone 8 + 0.0030965 5-Methyltetrahydrofolate + 0.0030965 acyl carrier protein + 0.025011 Peptidoglycan polymer (n subunits) + 0.0030965 Adenosylcobalamin + 0.42793 L-alanine + 0.0030965 S-Adenosyl-L-methionine + 0.2467 L-arginine + 0.20083 L-asparagine + 0.20083 L-aspartate + 40.1102 ATP + 0.0030965 calcium(2+) + 0.0030965 Chloride + 0.010648 cardiolipin (tetraoctadecanoyl, n-C18:0) + 0.010648 cardiolipin (14-methyl-hexadecanoyl, anteiso-C17) + 0.010648 cardiolipin (15-methyl-hexadecanoyl, iso-C17) + 0.0030965 CoA + 0.0030965 Co2+ + 0.025011 core oligosaccharide lipid A + 0.084104 CTP + 0.0030965 Cu2+ + 0.076147 L-cysteine + 0.015604 dATP + 0.016437 dCTP + 0.016437 dGTP + DNA replication + 0.02504 dTDP-L-rhamnose + 0.015604 dTTP + 0.0030965 FAD + 0.0030965 Fe2+ + 0.0030965 Fe3+ + 0.21909 L-glutamine + 0.21909 L-glutamate + 0.50987 Glycine + 0.0030965 Reduced glutathione + 0.13541 GTP + 35.5403 H2O + 0.079264 L-histidine + 0.2418 L-isoleucine + 0.0030965 potassium + 0.02504 KDO(2)-lipid IV(A) with laurate + 0.37539 L-leucine + 0.28544 L-lysine + 0.1278 L-methionine + 0.0030965 magnesium + 0.0030965 Mn2+ + 0.0030965 Menaquinone 8 + 0.0030965 NAD+ + 0.0030965 NADP+ + 0.010648 phosphatidylethanolamine (dioctadecanoyl, n-C18:0) + 0.010648 Phosphatidylethanolamine (14-methyl-hexadecanoyl, anteiso-C17) + 0.010648 Phosphatidylethanolamine (15-methyl-hexadecanoyl, iso-C17) + 0.010648 Phosphatidylglycerol (dioctadecanoyl, n-C18:0) + 0.010648 Phosphatidylglycerol (14-methyl-hexadecanoyl, anteiso-C17) + 0.010648 Phosphatidylglycerol (15-methyl-hexadecanoyl, iso-C17) + 0.15452 L-phenylalanine + 0.0030965 Protoheme + 0.18435 L-proline + Protein biosynthesis + 0.0030965 Putrescine + 0.0030965 Pyridoxal 5-phosphate + 0.0030965 Ubiquinone-8 + 0.0030965 Riboflavin + RNA transcription + 0.17946 L-serine + 0.0030965 Siroheme + 0.0030965 sulfate + 0.0030965 Spermidine + 0.0030965 5,6,7,8-Tetrahydrofolate + 0.0030965 Thiamine diphosphate + 0.21107 L-threonine + 0.047202 L-tryptophan + 0.12068 L-tyrosine + 0.025011 Undecaprenyl diphosphate + 0.090832 UTP + 0.35223 L-valine + 0.0030965 Zinc → 0.025011 Peptidoglycan polymer (n-1 subunits) + 40 ADP + 0.0030965 apoprotein + Produced biomass + 0.0030965 Cobinamide + 0.0030965 5,6-Dimethylbenzimidazole + 40 H+ + 39.9969 phosphate + 0.4846 Diphosphate  (cytosol)

12. flavin reductase (NAD), EC 1.5.1.36, 1.5.1.41
   H+ + NADH + Riboflavin → NAD+ + Reduced riboflavin  (cytosol)
   Genes: A17O_RS15405
   MetaNetX MNXR82867

13. frdo, EC 1.18.1.2
   Reduced ferredoxin + NADP+ → Oxidized ferredoxin + H+ + NADPH  (cytosol)
   Genes: WP_001287010.1 or WP_000796330.1 or A17O_RS20770

14. hydrogen:ferredoxin oxidoreductase, EC 1.12.7.2
   Reduced ferredoxin → Oxidized ferredoxin + Hydrogen  (cytosol)

15. hydrogenase (ubiquinone-8: 2 protons), periplasmatic
   Hydrogen [cytosol] + 2 H+ [cytosol] + Ubiquinone-8 [cytosol] → 2 H+ [periplasm] + Ubiquinol-8 [cytosol]

16. Hydrogenase (menaquinone8: 2 protons), periplasmatic
   Hydrogen [cytosol] + 2 H+ [cytosol] + Menaquinone 8 [cytosol] → 2 H+ [periplasm] + Menaquinol 8 [cytosol]

17. Cytochrome oxidase, proton pump (Menaquinol), periplasmatic
   4 H+ [cytosol] + Menaquinol 8 [cytosol] + 0.5 O2 [cytosol] → H2O [cytosol] + 4 H+ [periplasm] + Menaquinone 8 [cytosol]

18. NADH dehydrogenase (menaquinone-8 & 0 protons), EC 1.6.5.3
   H+ + Menaquinone 8 + NADH → Menaquinol 8 + NAD+  (cytosol)
   Genes: A17O_RS12445 or WP_000211045.1
   MetaNetX MNXR83428

19. cytochrome oxidase bd (menaquinol-8: 2 protons), periplasmatic
   2 H+ [cytosol] + Menaquinol 8 [cytosol] + 0.5 O2 [cytosol] → H2O [cytosol] + 2 H+ [periplasm] + Menaquinone 8 [cytosol]

20. Dimethyl sulfoxide reductase (Menaquinol 8), EC 1.8.5.3
   Dimethyl sulfoxide + Menaquinol 8 → Dimethyl sulfide + H2O + Menaquinone 8  (cytosol)
   Genes: A17O_RS13400 and A17O_RS13395 and A17O_RS13390
   MetaNetX MNXR26703

21. Dimethyl sulfoxide reductase (Menaquinol), periplasmatic
   Dimethyl sulfoxide [periplasm] + Menaquinol 8 [cytosol] → Dimethyl sulfide [periplasm] + H2O [periplasm] + Menaquinone 8 [cytosol]

22. Ammonia-forming cytochrome c nitrite reductase, periplasmic (Menaquinol), periplasmatic
   2 H+ [periplasm] + 3 Menaquinol 8 [cytosol] + Nitrite [periplasm] → 2 H2O [periplasm] + 3 Menaquinone 8 [cytosol] + Ammonium [periplasm]

23. Nitrate reductase (Menaquinol-8), periplasmatic
   2 H+ [cytosol] + Menaquinol 8 [cytosol] + Nitrate [cytosol] → H2O [cytosol] + 2 H+ [periplasm] + Menaquinone 8 [cytosol] + Nitrite [cytosol]

24. nitrite Reductase (NADH), EC 1.7.1.15
   5 H+ + 3 NADH + Nitrite → 2 H2O + 3 NAD+ + Ammonium  (cytosol)
   Genes: 1181771.3.80_50.peg
   MetaNetX MNXR83471

25. Nitrite reductase (NADP), EC 1.7.1.4
   5 H+ + 3 NADPH + Nitrite → 2 H2O + 3 NADP+ + Ammonium  (cytosol)
   Genes: 1181771.3.80_50.peg
   MetaNetX MNXR83472

26. Cytochrome c nitrite reductase, EC 1.7.2.2
   6 Ferricytochrome c + 2 H2O + Ammonium ⇌ 6 Ferrocytochrome C + 8 H+ + Nitrite  (cytosol)
   Genes: A17O_RS20010 or A17O_RS26805
   MetaNetX MNXR93873

27. Respiratory nitrate reductase, periplasmic (Menaquinol), periplasmatic
   Menaquinol 8 [cytosol] + Nitrate [periplasm] → H2O [periplasm] + Menaquinone 8 [cytosol] + Nitrite [periplasm]

28. Ammonia-forming cytochrome c nitrite reductase, periplasmic (Ubiquinol), periplasmatic
   2 H+ [periplasm] + Nitrite [periplasm] + 3 Ubiquinol-8 [cytosol] → 2 H2O [periplasm] + Ammonium [periplasm] + 3 Ubiquinone-8 [cytosol]

29. Trimethylamine N-oxide reductase (menaquinol 8), EC 1.6.6.9
   H+ + Menaquinol 8 + Trimethylamine N-oxide → H2O + Menaquinone 8 + trimethylamine  (cytosol)
   Genes: A17O_RS13395 and A17O_RS13390 and A17O_RS13400
   MetaNetX MNXR26708

30. Trimethylamine N-oxide reductase menaquinol 8 (extracellular) irreversible, periplasmatic
   H+ [periplasm] + Menaquinol 8 [cytosol] + Trimethylamine N-oxide [periplasm] → H2O [periplasm] + Menaquinone 8 [cytosol] + trimethylamine [periplasm]

31. Trimethylamine N-oxide reductase demethylmenaquinol 8 (extracellular), periplasmatic
   2-Demethylmenaquinol 8 [cytosol] + H+ [periplasm] + Trimethylamine N-oxide [periplasm] ⇌ 2-Demethylmenaquinone 8 [cytosol] + H2O [periplasm] + trimethylamine [periplasm]

32. Hydrogenase (Demethylmenaquinone-8: 2 protons), EC 1.12.99.6
   2-Demethylmenaquinone 8 + Hydrogen → 2-Demethylmenaquinol 8  (cytosol)
   Genes: (A17O_RS01900 or A17O_RS13050) and (A17O_RS01915 or A17O_RS13045)
   MetaNetX MNXR69268

33. Dimethyl sulfoxide reductase (Demethylmenaquinol 8), EC 1.8.5.3
   2-Demethylmenaquinol 8 + Dimethyl sulfoxide → 2-Demethylmenaquinone 8 + Dimethyl sulfide + H2O  (cytosol)
   Genes: A17O_RS13390 and A17O_RS13395 and A17O_RS13400
   MetaNetX MNXR26772

34. NADH dehydrogenase (demethylmenaquinone-8 & 0 protons), EC 1.6.5.3
   2-Demethylmenaquinone 8 + H+ + NADH → 2-Demethylmenaquinol 8 + NAD+  (cytosol)
   Genes: WP_000211045.1 or A17O_RS12445
   MetaNetX MNXR26765

35. Dimethyl sulfoxide reductase (2-demethylmenaquinone), periplasmatic
   2-Demethylmenaquinol 8 [cytosol] + Dimethyl sulfoxide [periplasm] → 2-Demethylmenaquinone 8 [cytosol] + Dimethyl sulfide [periplasm] + H2O [periplasm]

36. Trimethylamine N-oxide reductase (demethylmenaquinol 8), EC 1.6.6.9
   2-Demethylmenaquinol 8 + H+ + Trimethylamine N-oxide → 2-Demethylmenaquinone 8 + H2O + trimethylamine  (cytosol)
   Genes: A17O_RS13400 and A17O_RS13395 and A17O_RS13390
   MetaNetX MNXR26771

37. NADH dehydrogenase (ubiquinone-8 ), EC 1.6.5.3
   H+ + NADH + Ubiquinone-8 → NAD+ + Ubiquinol-8  (cytosol)
   Genes: WP_000211045.1 or A17O_RS12445
   MetaNetX MNXR83430

38. NADH dehydrogenase (ubiquinone-8 & 3.5 protons), periplasmatic
   4.5 H+ [cytosol] + NADH [cytosol] + Ubiquinone-8 [cytosol] → 3.5 H+ [periplasm] + NAD+ [cytosol] + Ubiquinol-8 [cytosol]

39. Nitrate reductase (Ubiquinol-8), periplasmatic
   2 H+ [cytosol] + Nitrate [cytosol] + Ubiquinol-8 [cytosol] → H2O [cytosol] + 2 H+ [periplasm] + Nitrite [cytosol] + Ubiquinone-8 [cytosol]

40. Respiratory nitrate reductase, periplasmic (Ubiquinol), periplasmatic
   Nitrate [periplasm] + Ubiquinol-8 [cytosol] → H2O [periplasm] + Nitrite [periplasm] + Ubiquinone-8 [cytosol]

41. sn-glycerol 3-phosphate:quinone oxidoreductase
   Glycerol 3-phosphate + Chinone ⇌ Dihydroxyacetone phosphate + Hydroquinone  (cytosol)
   Genes: WP_000448129.1

Genes: A17O_RS13400, A17O_RS13395, A17O_RS13390, WP_000055959.1, A17O_RS13200, A17O_RS13850, A17O_RS15405, WP_001287010.1, WP_000796330.1, A17O_RS20770, A17O_RS01900, A17O_RS13050, A17O_RS01915, A17O_RS13045, A17O_RS12445, WP_000211045.1, 1181771.3.80_50.peg, A17O_RS20010, A17O_RS26805, WP_000448129.1